Tryptophan metabolism in Prevotella sp. CAG:1092 (metagenomic species pangenome msp_0598)
Subsystem of Gut microbiome atlas model msp_0598, a genome-scale metabolic model of Prevotella sp. CAG:1092 (metagenomic species pangenome msp_0598). It holds 7 reactions.
The model file names no subsystems; reactions are grouped by the subsystem or pathway that their identifiers have in BiGG, VMH, KEGG or MetaCyc, so a group may be only a fragment of its pathway.

1. L-Tryotophan indole-lyase (deaminating), EC 4.1.99.1
   H2O + L-Tryptophan => NH3 + Pyruvate + indol  (cytosol)

2. N-Formylanthranilate amidohydrolase, EC 3.5.1.9
   H2O + Formylanthranilate <=> Formate + H+ + Anthranilate  (cytosol)

3. N-Formyl-L-kynurenine amidohydrolase, EC 3.5.1.9
   H2O + N-Formylkynurenine <=> Formate + H+ + L-Kynurenine  (cytosol)

4. Aryl-formylamine amidohydrolase, EC 3.5.1.9
   H2O + 5-Hydroxy-N-formylkynurenine <=> Formate + H+ + 5-Hydroxykynurenine  (cytosol)

5. Indole-3-acetaldehyde:NAD+ oxidoreductase, EC 1.2.1.3
   H2O + NAD + Indoleacetaldehyde => NADH + 2 H+ + Indoleacetate  (cytosol)

6. 3-Indoleacetonitrile aminohydrolase, EC 3.5.5.1
   2 H2O + 3-Indoleacetonitrile <=> NH3 + Indoleacetate  (cytosol)

7. 5-Hydroxyindoleacetaldehyde:NAD+ oxidoreductase, EC 1.2.1.3
   H2O + NAD + 5-Hydroxyindoleacetaldehyde => NADH + 2 H+ + 5-Hydroxyindoleacetate  (cytosol)